AGORA2 Acinetobacter baumannii Canada BC 5: Urea cycle
Organism: Acinetobacter baumannii Canada BC 5
7 reactions and 9 genes.

1. N-acetylglutamate synthase (ACGS), EC 2.3.1.1
   Acetyl-CoA + L-glutamate → N-acetyl-L-glutamate(2-) + CoA + H+  (cytosol)
   Genes: 903895.3.1068_1.peg or 903895.3.193_19_1.peg or 903895.3.193_19_1.peg or 903895.3.3335_1.peg

2. Acetylornithine deacetylase, reversible (ACODAr), EC 3.5.1.14, 3.5.1.16
   N(2)-acetyl-L-ornithine + H2O ⇌ Acetate + Ornithine  (cytosol)
   Genes: 903895.3.1615_8.peg or 903895.3.2909_10.peg or 903895.3.3047_14.peg or 903895.3.596_10.peg

3. ornithine carbamoyltransferase (OCBT), EC 2.1.3.3
   Carbamoyl phosphate + Ornithine ⇌ L-citrulline + H+ + phosphate  (cytosol)
   Genes: 903895.3.1666_21.peg

4. Ornithine Decarboxylase (ORNDC), EC 4.1.1.17
   H+ + Ornithine → CO2 + Putrescine  (cytosol)

5. Spermidine Synthase (SPMS), EC 2.5.1.16
   S-Adenosylmethioninamine + Putrescine → 5-Methylthioadenosine + H+ + Spermidine  (cytosol)

6. N-acetyl-g-glutamyl-phosphate reductase (AGPR), EC 1.2.1.38
   2-acetamido-5-oxopentanoate + NADP+ + phosphate ⇌ N-acetyl-L-gamma-glutamyl phosphate(3-) + H+ + NADPH  (cytosol)
   Genes: 903895.3.361.peg

7. L-Glutamate 5-Semialdehyde Dehydratase (Spontaneous) (G5SADs)
   L-Glutamate 5-semialdehyde → 1-Pyrroline-5-carboxylate + H2O + H+  (cytosol)

Genes: 903895.3.1068_1.peg, 903895.3.193_19_1.peg, 903895.3.3335_1.peg, 903895.3.1615_8.peg, 903895.3.2909_10.peg, 903895.3.3047_14.peg, 903895.3.596_10.peg, 903895.3.361.peg, 903895.3.1666_21.peg